Recon3D_Harvey_Used_in_Script_120502 (opencobra/COBRA.papers): Transport, extracellular (part 12 of 13)
Organism: Homo sapiens
2227 reactions and 288 genes.

1902. Transport of Succinic Semialdehyde, Extracellular Space
   Succinic semialdehyde [cytosol] ⇌ Succinic semialdehyde [extracellular space]

1903. Transport of Succinic Semialdehyde, Extracellular Space
   Ecgonine methyl ester [cytosol] ⇌ Ecgonine methyl ester [extracellular space]

1904. Transport of 12 Hydroxy Arachidonic Acid, Extracellular Space, Active Transport
   H2O [cytosol] + ATP C10H12N5O13P3 [cytosol] + 12 hydroxy arachidonic acid [cytosol] → H+ [cytosol] + ADP C10H12N5O10P2 [cytosol] + Phosphate [cytosol] + 12 hydroxy arachidonic acid [extracellular space]

1905. Transport of 18 Hydroxy Arachidonic Acid, Extracellular Space, Active Transport
   H2O [cytosol] + ATP C10H12N5O13P3 [cytosol] + 18 hydroxy arachidonic acid [cytosol] → H+ [cytosol] + ADP C10H12N5O10P2 [cytosol] + Phosphate [cytosol] + 18 hydroxy arachidonic acid [extracellular space]

1906. Transport of Squalene, Extracellular Space, within Chylomicron
   Squalene C30H50 [cytosol] → Squalene C30H50 [extracellular space]

1907. Transport of Ornithine, Extracellular Space
   H+ [extracellular space] + D-Ornithine [cytosol] ⇌ H+ [cytosol] + D-Ornithine [extracellular space]

1908. HMR 9180
   D-Ornithine [cytosol] ⇌ D-Ornithine [extracellular space]

1909. Transport of 5-Guanidino-2-Oxopentanoic Acid, Extracellular
   2-Oxoarginine [cytosol] ⇌ 2-Oxoarginine [extracellular space]

1910. Transport of 3Beta-Hydroxyandrost-5-En-17-One
   H2O [cytosol] + ATP C10H12N5O13P3 [cytosol] + Dehydroepiandrosterone [cytosol] → H+ [cytosol] + ADP C10H12N5O10P2 [cytosol] + Phosphate [cytosol] + Dehydroepiandrosterone [extracellular space]

1911. Transport of Estrone, Extracellular
   H2O [cytosol] + ATP C10H12N5O13P3 [cytosol] + Estrone cytosol [cytosol] → H+ [cytosol] + ADP C10H12N5O10P2 [cytosol] + Phosphate [cytosol] + Estrone cytosol [extracellular space]

1912. Transport of 2-Hydroxyestrone, Extracellular
   H2O [cytosol] + ATP C10H12N5O13P3 [cytosol] + 2-Hydroxyestrone [cytosol] → H+ [cytosol] + ADP C10H12N5O10P2 [cytosol] + Phosphate [cytosol] + 2-Hydroxyestrone [extracellular space]

1913. Transport of Cholesterol-Ester-Palm, Extracellular Space, within Lipoproteins
   Cholesterol-ester-palm [cytosol] → Cholesterol-ester-palm [extracellular space]

1914. Transport of (24S)-24-Hydroxycholesterol, Extracellular Space, within Lipoproteins
   24-Hydroxycholesterol [cytosol] → 24-Hydroxycholesterol [extracellular space]

1915. Transport of 26-Hydroxycholesterol, Extracellular Space, within Lipoproteins
   27-Hydroxycholesterol [cytosol] → 27-Hydroxycholesterol [extracellular space]

1916. Transport of 25-Hydroxycholesterol, Extracellular Space, within Lipoproteins
   25-Hydroxycholesterol [cytosol] → 25-Hydroxycholesterol [extracellular space]

1917. Transport of Desmosterol, Extracellular Space, within Lipoproteins
   Desmosterol; 3beta-cholesta-5,24-dien-3-ol [cytosol] → Desmosterol; 3beta-cholesta-5,24-dien-3-ol [extracellular space]

1918. Transport of Cholesterol Sulfate, Extracellular Space, within Lipoproteins
   Cholesterol sulfate [cytosol] → Cholesterol sulfate [extracellular space]

1919. Transport of 3-Iodo-L-Tyrosine
   Sodium [extracellular space] + 3-Iodo-L-tyrosine [cytosol] ⇌ Sodium [cytosol] + 3-Iodo-L-tyrosine [extracellular space]

1920. Transport of 3, 5-Diiodo-L-Tyrosine
   Sodium [extracellular space] + 3,5-Diiodo-L-tyrosine [cytosol] ⇌ Sodium [cytosol] + 3,5-Diiodo-L-tyrosine [extracellular space]

1921. Transport of 13-Cis-Retinoate
   13-cis-retinoate [cytosol] ⇌ 13-cis-retinoate [extracellular space]

1922. Transport of 9-Cis-Retinoate
   9-cis-retinoate [cytosol] ⇌ 9-cis-retinoate [extracellular space]

1923. Formyl-N-Acetyl-5-Methoxykynurenamine Diffusion, Cytosol
   Formyl-N-acetyl-5-methoxykynurenamine [cytosol] ⇌ Formyl-N-acetyl-5-methoxykynurenamine [extracellular space]

1924. Transport of HomocysteineThiolactone
   Homocysteine thiolactone [cytosol] ⇌ Homocysteine thiolactone [extracellular space]

1925. Transport (ATP-Dependent) into Extracellular Space
   H2O [cytosol] + ATP C10H12N5O13P3 [cytosol] + Gamma-L-Glutamyl-L-cysteine [cytosol] → H+ [cytosol] + ADP C10H12N5O10P2 [cytosol] + Phosphate [cytosol] + Gamma-L-Glutamyl-L-cysteine [extracellular space]

1926. Melatonin Diffusion, Cytosol
   Melatn c [cytosol] → Melatn c [extracellular space]

1927. 6-Hydroxymelatonin Diffusion, Cytosol
   6hoxmelatn c [cytosol] → 6hoxmelatn c [extracellular space]

1928. Assumed Passive Diffusion into Extracellular Space
   Picolinic acid; pyridine-2-carboxylic acid [cytosol] ⇌ Picolinic acid; pyridine-2-carboxylic acid [extracellular space]

1929. Assumed Passive Diffusion into Extracellular Space
   Uroporphyrin I [cytosol] ⇌ Uroporphyrin I [extracellular space]

1930. Assumed Passive Diffusion into Extracellular Space
   Porphobilinogen [cytosol] ⇌ Porphobilinogen [extracellular space]

1931. Assumed Passive Diffusion into Extracellular Space
   12ppd_R [cytosol] ⇌ 12ppd_R [extracellular space]

1932. Assumed Passive Diffusion into Extracellular Space
   S-Adenosylmethioninamine [cytosol] ⇌ S-Adenosylmethioninamine [extracellular space]

1933. Assumed Passive Diffusion into Extracellular Space
   L-Xylulose [cytosol] ⇌ L-Xylulose [extracellular space]

1934. Assumed Passive Diffusion into Extracellular Space
   D-Xylulose [cytosol] ⇌ D-Xylulose [extracellular space]

1935. Assumed Passive Diffusion into Extracellular Space
   D-Gluconate [cytosol] ⇌ D-Gluconate [extracellular space]

1936. Assumed Passive Diffusion into Extracellular Space
   Malonic dialdehyde [cytosol] ⇌ Malonic dialdehyde [extracellular space]

1937. Passive Diffusion into Extracellular Space
   Sphingosine cytosol [cytosol] ⇌ Sphingosine cytosol [extracellular space]

1938. Assumed Passive Diffusion into Extracellular Space
   Imidazole-4-acetate [extracellular space] ⇌ Imidazole-4-acetate [cytosol]

1939. Assumed Passive Diffusion into Extracellular Space
   Aminoacetone [extracellular space] ⇌ Aminoacetone [cytosol]

1940. Passive Diffusion into Extracellular Space
   Sphinganine C18H40NO2 [extracellular space] ⇌ Sphinganine C18H40NO2 [cytosol]

1941. Assumed Passive Diffusion into Extracellular Space
   2-Arachidonoylglycerol [cytosol] ⇌ 2-Arachidonoylglycerol [extracellular space]

1942. Transport (ATP-Dependent) into Extracellular Space
   H2O [cytosol] + ATP C10H12N5O13P3 [cytosol] + Pristanic acid [cytosol] → H+ [cytosol] + ADP C10H12N5O10P2 [cytosol] + Phosphate [cytosol] + Pristanic acid [extracellular space]

1943. Transport (ATP-Dependent) into Extracellular Space
   H2O [cytosol] + ATP C10H12N5O13P3 [cytosol] + 12,13-hydroxyoctadec-9(Z)-enoate [cytosol] → H+ [cytosol] + ADP C10H12N5O10P2 [cytosol] + Phosphate [cytosol] + 12,13-hydroxyoctadec-9(Z)-enoate [extracellular space]

1944. Transport (ATP-Dependent) into Extracellular Space
   H2O [cytosol] + ATP C10H12N5O13P3 [cytosol] + 9,10-hydroxyoctadec-12(Z)-enoate [cytosol] → H+ [cytosol] + ADP C10H12N5O10P2 [cytosol] + Phosphate [cytosol] + 9,10-hydroxyoctadec-12(Z)-enoate [extracellular space]

1945. Transport of Lanosterol
   Lanosterol C30H50O [cytosol] → Lanosterol C30H50O [extracellular space]

1946. Transport to Extracellular Space
   D-Fructose 1,6-bisphosphate [cytosol] ⇌ D-Fructose 1,6-bisphosphate [extracellular space]

1947. Transport of Cocaine
   Cocaine [extracellular space] ⇌ Cocaine [cytosol]

1948. Transport of 5-Amino-2-Oxopentanoic Acid, Extracellular
   5-Amino-2-oxopentanoate [cytosol] ⇌ 5-Amino-2-oxopentanoate [extracellular space]

1949. Transport of D-Arginine, Extracellular
   D-Arginine [extracellular space] ⇌ D-Arginine [cytosol]

1950. Dopamine 4-0-Sulfate Transport (Diffusion)
   Dopamine 4-O-Sulphate [cytosol] → Dopamine 4-O-Sulphate [extracellular space]

1951. Dopamine 4-O-Glucuronide Transport
   H2O [cytosol] + ATP C10H12N5O13P3 [cytosol] + Dopamine-4-O-Glucuronide [cytosol] → H+ [cytosol] + ADP C10H12N5O10P2 [cytosol] + Phosphate [cytosol] + Dopamine-4-O-Glucuronide [extracellular space]
   Genes: ABCC1

1952. Dopamine 3-O-Glucuronide Transport
   H2O [cytosol] + ATP C10H12N5O13P3 [cytosol] + Dopamine-3-O-Glucuronide [cytosol] → H+ [cytosol] + ADP C10H12N5O10P2 [cytosol] + Phosphate [cytosol] + Dopamine-3-O-Glucuronide [extracellular space]
   Genes: ABCC1

1953. Transport of 5-S-Glutathionyl-L-Dopa
   H2O [cytosol] + ATP C10H12N5O13P3 [cytosol] + 5-S-glutathionyl-L-DOPA [cytosol] → H+ [cytosol] + ADP C10H12N5O10P2 [cytosol] + Phosphate [cytosol] + 5-S-glutathionyl-L-DOPA [extracellular space]
   Genes: RALBP1 or ABCC1

1954. Transport of 5-S-Cysteinyldopa
   5-S-Cysteinyldopa [cytosol] ⇌ 5-S-Cysteinyldopa [extracellular space]

1955. Transport of 4-S-Glutathionyl-5, 6-Dihydroxyindoline
   H2O [cytosol] + ATP C10H12N5O13P3 [cytosol] + 4-S-Glutathionyl-5,6-Dihydroxyindoline [cytosol] → H+ [cytosol] + ADP C10H12N5O10P2 [cytosol] + Phosphate [cytosol] + 4-S-Glutathionyl-5,6-Dihydroxyindoline [extracellular space]

1956. Transport of 5-S-Cysteinyldopamine
   5-S-Cysteinyldopamine [cytosol] ⇌ 5-S-Cysteinyldopamine [extracellular space]

1957. Transport of 5-S-Glutathionyl-Dopamine
   H2O [cytosol] + ATP C10H12N5O13P3 [cytosol] + 5-S-glutathionyl-dopamine [cytosol] → H+ [cytosol] + ADP C10H12N5O10P2 [cytosol] + Phosphate [cytosol] + 5-S-glutathionyl-dopamine [extracellular space]
   Genes: RALBP1 or ABCC1

1958. Transport of 6, 7-Dihydroxy-1, 2, 3, 4-Tetrahydroisoquinoline
   6,7-dihydroxy-1,2,3,4-tetrahydroisoquinoline [cytosol] ⇌ 6,7-dihydroxy-1,2,3,4-tetrahydroisoquinoline [extracellular space]

1959. Transport of 6, 7-Dihydroxy-1, 2, 3, 4-Tetrahydroisoquinoline
   1,2-dehydrosalsolinol [cytosol] ⇌ 1,2-dehydrosalsolinol [extracellular space]

1960. Ganglioside Ga1 (Asialo Gm1) Endocytosis
   GA1 (homo sapiens) [extracellular space] → GA1 (homo sapiens) [lysosome]

1961. Lactosylceramide Endocytosis
   Galactosyl glucosyl ceramide [extracellular space] → Galactosyl glucosyl ceramide [Golgi apparatus]

1962. Lactosylceramide Endocytosis
   Galactosyl glucosyl ceramide [extracellular space] → Galactosyl glucosyl ceramide [lysosome]

1963. Ganglioside Gd3 Endocytosis
   GD3 (homo sapiens) [extracellular space] → GD3 (homo sapiens) [Golgi apparatus]

1964. Ganglioside Gd3 Endocytosis
   GD3 (homo sapiens) [extracellular space] → GD3 (homo sapiens) [lysosome]

1965. Ganglioside Gm1 Endocytosis
   Ganglioside GM1 (homo sapiens) [extracellular space] → Ganglioside GM1 (homo sapiens) [Golgi apparatus]

1966. Ganglioside Gm1 Endocytosis
   Ganglioside GM1 (homo sapiens) [extracellular space] → Ganglioside GM1 (homo sapiens) [lysosome]

1967. Ganglioside Gm2 Endocytosis
   Ganglioside GM2 (homo sapiens) [extracellular space] → Ganglioside GM2 (homo sapiens) [Golgi apparatus]

1968. Ganglioside Gm2 Endocytosis
   Ganglioside GM2 (homo sapiens) [extracellular space] → Ganglioside GM2 (homo sapiens) [lysosome]

1969. Vesicle Transport of Sphingomyelin from Golgi to Extracellular
   Sphingomyelin (homo sapiens) [Golgi apparatus] → Sphingomyelin (homo sapiens) [extracellular space]

1970. Transport of 3, 4-Dihydroxyphenylethanol via Passive Diffusion
   3,4-Dihydroxyphenylethanol [extracellular space] ⇌ 3,4-Dihydroxyphenylethanol [cytosol]

1971. HMR 0167
   Caproic Acid [extracellular space] ⇌ Caproic Acid [cytosol]
   Genes: SLC27A6 or FABP3 or SLC27A1 or CD36 or SLC27A3 or FABP2 or FABP1 or FABP7 or FABP5 or SLC27A4 or FABP6 or FABP4 or FABP12 or FABP9

1972. HMR 0770
   Glucocerebroside (homo sapiens) [cytosol] ⇌ Glucocerebroside (homo sapiens) [extracellular space]
   Genes: GLTP

1973. Endocytosis of Glucosylceramide
   H2O [Golgi apparatus] + ATP C10H12N5O13P3 [Golgi apparatus] + Glucocerebroside (homo sapiens) [extracellular space] → H+ [Golgi apparatus] + Glucocerebroside (homo sapiens) [Golgi apparatus] + Phosphate [Golgi apparatus] + ADP C10H12N5O10P2 [Golgi apparatus]

1974. Vesicle Transport of Glucosylceramide from Golgi to Extracellular
   Glucocerebroside (homo sapiens) [Golgi apparatus] → Glucocerebroside (homo sapiens) [extracellular space]

1975. Endocytosis of Glucosylceramide
   H2O [lysosome] + ATP C10H12N5O13P3 [lysosome] + Glucocerebroside (homo sapiens) [extracellular space] → Phosphate [lysosome] + H+ [lysosome] + Glucocerebroside (homo sapiens) [lysosome] + ADP C10H12N5O10P2 [lysosome]

1976. HMR_4938
   3 Sodium [extracellular space] + Succinate [extracellular space] → 3 Sodium [cytosol] + Succinate [cytosol]
   Genes: SLC13A3

1977. HMR_8877
   2 Sodium [extracellular space] + D-Galactose [extracellular space] → 2 Sodium [cytosol] + D-Galactose [cytosol]
   Genes: SLC5A1

1978. HMR 9187
   D-Glucose 1,6-Bisphosphate [cytosol] ⇌ D-Glucose 1,6-Bisphosphate [extracellular space]

1979. HMR 9189
   Glycodeoxycholic Acid [cytosol] ⇌ Glycodeoxycholic Acid [extracellular space]

1980. HMR 9191
   D-Serine [extracellular space] → D-Serine [cytosol]
   Genes: SLC7A10 or SLC3A2

1981. HMR 9638
   4-Aminobutanal [cytosol] ⇌ 4-Aminobutanal [extracellular space]

1982. HMR 9639
   Alloxan [cytosol] ⇌ Alloxan [extracellular space]

1983. HMR 9720
   Dolichol, human liver homolog [cytosol] → Dolichol, human liver homolog [extracellular space]

1984. Glucuronidated bile acid excretion (CA-24G)
   H2O [cytosol] + ATP C10H12N5O13P3 [cytosol] + Cholic acid-24glucuronide, CA-24G [cytosol] → H+ [cytosol] + ADP C10H12N5O10P2 [cytosol] + Phosphate [cytosol] + Cholic acid-24glucuronide, CA-24G [extracellular space]
   Genes: ABCC3 or ABCC3 or ABCC3 or ABCC2 or ABCG2

1985. Glucuronidated Compound Transport (CA-24G)
   Cholic acid-24glucuronide, CA-24G [cytosol] ⇌ Cholic acid-24glucuronide, CA-24G [endoplasmic reticulum]

1986. Glucuronidated bile acid excretion (CDCA-24G)
   H2O [cytosol] + ATP C10H12N5O13P3 [cytosol] + Chenodeoxycholic acid-24glucuronide, CDCA-24G [cytosol] → H+ [cytosol] + ADP C10H12N5O10P2 [cytosol] + Phosphate [cytosol] + Chenodeoxycholic acid-24glucuronide, CDCA-24G [extracellular space]
   Genes: ABCC3 or ABCB11 or ABCC3 or ABCC3 or ABCC2 or ABCG2

1987. Glucuronidated Compound Transport (CDCA-24G)
   Chenodeoxycholic acid-24glucuronide, CDCA-24G [cytosol] ⇌ Chenodeoxycholic acid-24glucuronide, CDCA-24G [endoplasmic reticulum]

1988. Glucuronidated bile acid excretion (CDCA-3G)
   H2O [cytosol] + ATP C10H12N5O13P3 [cytosol] + Chenodeoxycholic acid-3glucuronide, CDCA-3G [cytosol] → H+ [cytosol] + ADP C10H12N5O10P2 [cytosol] + Phosphate [cytosol] + Chenodeoxycholic acid-3glucuronide, CDCA-3G [extracellular space]
   Genes: ABCC3 or ABCB11 or ABCC3 or ABCC3 or ABCC2 or ABCG2

1989. Glucuronidated Compound Transport (CDCA-3G)
   Chenodeoxycholic acid-3glucuronide, CDCA-3G [cytosol] ⇌ Chenodeoxycholic acid-3glucuronide, CDCA-3G [endoplasmic reticulum]

1990. Glucuronidated bile acid excretion (DCA-24g)
   H2O [cytosol] + ATP C10H12N5O13P3 [cytosol] + Deoxycholic acid-24glucuronide, CDA-24G [cytosol] → H+ [cytosol] + ADP C10H12N5O10P2 [cytosol] + Phosphate [cytosol] + Deoxycholic acid-24glucuronide, CDA-24G [extracellular space]
   Genes: ABCC3 or ABCB11 or ABCC3 or ABCC3 or ABCC2 or ABCG2

1991. Glucuronidated Compound Transport (DCA-24g)
   Deoxycholic acid-24glucuronide, CDA-24G [cytosol] ⇌ Deoxycholic acid-24glucuronide, CDA-24G [endoplasmic reticulum]

1992. Glucuronidated bile acid excretion (DCA-3G)
   H2O [cytosol] + ATP C10H12N5O13P3 [cytosol] + Deoxycholic acid-3glucuronide, CDA-3G [cytosol] → H+ [cytosol] + ADP C10H12N5O10P2 [cytosol] + Phosphate [cytosol] + Deoxycholic acid-3glucuronide, CDA-3G [extracellular space]
   Genes: ABCC3 or ABCB11 or ABCC3 or ABCC3 or ABCC2 or ABCG2

1993. Glucuronidated Compound Transport (DCA-3G)
   Deoxycholic acid-3glucuronide, CDA-3G [cytosol] ⇌ Deoxycholic acid-3glucuronide, CDA-3G [endoplasmic reticulum]

1994. Glucuronidated bile acid excretion (HCA-24G)
   H2O [cytosol] + ATP C10H12N5O13P3 [cytosol] + Hyocholic acid-24glucuronide, HCA-24G [cytosol] → H+ [cytosol] + ADP C10H12N5O10P2 [cytosol] + Phosphate [cytosol] + Hyocholic acid-24glucuronide, HCA-24G [extracellular space]
   Genes: ABCC3 or ABCB11 or ABCC3 or ABCC3 or ABCC2 or ABCG2

1995. Glucuronidated Compound Transport (HCA-24G)
   Hyocholic acid-24glucuronide, HCA-24G [cytosol] ⇌ Hyocholic acid-24glucuronide, HCA-24G [endoplasmic reticulum]

1996. Glucuronidated bile acid excretion (HCA-6G)
   H2O [cytosol] + ATP C10H12N5O13P3 [cytosol] + Hyocholic acid-6glucuronide, HCA-6G [cytosol] → H+ [cytosol] + ADP C10H12N5O10P2 [cytosol] + Phosphate [cytosol] + Hyocholic acid-6glucuronide, HCA-6G [extracellular space]
   Genes: ABCC3 or ABCB11 or ABCC3 or ABCC3 or ABCC2 or ABCG2

1997. Glucuronidated Compound Transport (HCA-6G)
   Hyocholic acid-6glucuronide, HCA-6G [cytosol] ⇌ Hyocholic acid-6glucuronide, HCA-6G [endoplasmic reticulum]

1998. Glucuronidated bile acid excretion (LCA-24G)
   H2O [cytosol] + ATP C10H12N5O13P3 [cytosol] + Lithocholic acid-24glucuronide, CDCA-24G [cytosol] → H+ [cytosol] + ADP C10H12N5O10P2 [cytosol] + Phosphate [cytosol] + Lithocholic acid-24glucuronide, CDCA-24G [extracellular space]
   Genes: ABCC3 or ABCB11 or ABCC3 or ABCC3 or ABCC2 or ABCG2

1999. Glucuronidated Compound Transport (LCA-24G)
   Lithocholic acid-24glucuronide, CDCA-24G [cytosol] ⇌ Lithocholic acid-24glucuronide, CDCA-24G [endoplasmic reticulum]

2000. Glucuronidated bile acid excretion (LCA-3G)
   H2O [cytosol] + ATP C10H12N5O13P3 [cytosol] + Lithocholic acid-3glucuronide, CDCA-3G [cytosol] → H+ [cytosol] + ADP C10H12N5O10P2 [cytosol] + Phosphate [cytosol] + Lithocholic acid-3glucuronide, CDCA-3G [extracellular space]
   Genes: ABCC3 or ABCB11 or ABCC3 or ABCC3 or ABCC2 or ABCG2

2001. Glucuronidated Compound Transport (LCA-3G)
   Lithocholic acid-3glucuronide, CDCA-3G [cytosol] ⇌ Lithocholic acid-3glucuronide, CDCA-3G [endoplasmic reticulum]

2002. 1A25HVITD2t
   1-alpha,25-Dihydroxyvitamin D2 [cytosol] ⇌ 1-alpha,25-Dihydroxyvitamin D2 [extracellular space]

2003. N1-Methylnicotinamide Transport
   H2O [cytosol] + 1 Methylnicotinamide C7H9N2O [cytosol] + ATP C10H12N5O13P3 [cytosol] → H+ [cytosol] + 1 Methylnicotinamide C7H9N2O [extracellular space] + ADP C10H12N5O10P2 [cytosol] + Phosphate [cytosol]

2004. Transport of 1-Methylnicotinamide
   1 Methylnicotinamide C7H9N2O [extracellular space] ⇌ 1 Methylnicotinamide C7H9N2O [cytosol]

2005. Adrenaline Secretion via Secretory Vesicle (ATP Driven)
   H2O [cytosol] + ATP C10H12N5O13P3 [cytosol] + Adrenaline [cytosol] → H+ [cytosol] + ADP C10H12N5O10P2 [cytosol] + Phosphate [cytosol] + Adrenaline [extracellular space]
   Genes: SLC18A1 or SLC18A2

2006. Adrenaline (Epinephrine) Transport, Uniport
   Adrenaline [extracellular space] ⇌ Adrenaline [cytosol]

2007. Fatty Acid Transport via Diffusion
   Adrenic acid [extracellular space] ⇌ Adrenic acid [cytosol]

2008. Fatty Acid Electroneutral Transport
   Sodium [cytosol] + Adrenic acid [cytosol] ⇌ Sodium [extracellular space] + Adrenic acid [extracellular space]
   Genes: SLC27A5 or SLC27A2

2009. Fatty Acid Transport via Diffusion
   Arachidic acid [extracellular space] ⇌ Arachidic acid [cytosol]

2010. Fatty Acid Electroneutral Transport
   Sodium [cytosol] + Arachidic acid [cytosol] ⇌ Sodium [extracellular space] + Arachidic acid [extracellular space]
   Genes: SLC27A5

2011. Uptake of Arachidate
   ATP C10H12N5O13P3 [cytosol] + CoA [cytosol] + Arachidic acid [extracellular space] → AMP C10H12N5O7P [cytosol] + Diphosphate [cytosol] + Arachidyl coenzyme A [cytosol]

2012. Biotin Reversible Transport via Proton Symport
   H+ [extracellular space] + Biotin [extracellular space] ⇌ H+ [cytosol] + Biotin [cytosol]
   Genes: SLC16A1

2013. Release of Biotin Across the Basolatral Membrane
   Biotin [cytosol] → Biotin [extracellular space]

2014. Biotin Transport via Sodium Symport
   H2O [cytosol] + ATP C10H12N5O13P3 [cytosol] + Sodium [extracellular space] + Biotin [extracellular space] → H+ [cytosol] + ADP C10H12N5O10P2 [cytosol] + Phosphate [cytosol] + Sodium [cytosol] + Biotin [cytosol]
   Genes: SLC5A6

2015. Biotin Uptake (Antiport)
   H+ [cytosol] + Biotin [extracellular space] → H+ [extracellular space] + Biotin [cytosol]
   Genes: SLC19A3

2016. Biotin Transport via Sodium Symport
   H2O [cytosol] + ATP C10H12N5O13P3 [cytosol] + 2 Sodium [extracellular space] + Biotin [extracellular space] → H+ [cytosol] + ADP C10H12N5O10P2 [cytosol] + Phosphate [cytosol] + 2 Sodium [cytosol] + Biotin [cytosol]
   Genes: SLC5A6

2017. Creatine Transport (Sodium Symport) (2:1)
   2 Sodium [extracellular space] + Creatine cytosol [extracellular space] ⇌ 2 Sodium [cytosol] + Creatine cytosol [cytosol]
   Genes: SLC6A8 or SLC6A10P

2018. Neurotransmitter:Sodium Symporter (Nss) Tcdb:2.A.22.3.4
   Creatine cytosol [cytosol] ⇌ Creatine cytosol [extracellular space]
   Genes: SLC6A8

2019. Fatty Acid Transport via Diffusion
   Cervonic acid, C22:6 n-3 [extracellular space] ⇌ Cervonic acid, C22:6 n-3 [cytosol]

2020. Fatty Acid Electroneutral Transport
   Sodium [cytosol] + Cervonic acid, C22:6 n-3 [cytosol] ⇌ Sodium [extracellular space] + Cervonic acid, C22:6 n-3 [extracellular space]
   Genes: SLC27A5 or SLC27A2

2021. Transport of Docosahexaenoate
   H2O [cytosol] + ATP C10H12N5O13P3 [cytosol] + Cervonic acid, C22:6 n-3 [cytosol] → H+ [cytosol] + ADP C10H12N5O10P2 [cytosol] + Phosphate [cytosol] + Cervonic acid, C22:6 n-3 [extracellular space]

2022. Bile Acid Intracellular Transport
   Chenodeoxyglycocholate [extracellular space] ⇌ Chenodeoxyglycocholate [cytosol]

2023. ATP-Binding Cassette (ABC) Tcdb:3.A.1.201.2
   H2O [cytosol] + ATP C10H12N5O13P3 [cytosol] + Chenodeoxyglycocholate [cytosol] → H+ [cytosol] + ADP C10H12N5O10P2 [cytosol] + Phosphate [cytosol] + Chenodeoxyglycocholate [extracellular space]
   Genes: ABCB11

2024. Glycoside-Pentoside-Hexuronide (Gph):Cation Symporter Tcdb:2.A.28.1.1
   2 Sodium [extracellular space] + Chenodeoxyglycocholate [extracellular space] → 2 Sodium [cytosol] + Chenodeoxyglycocholate [cytosol]
   Genes: SLC10A1

2025. Fatty Acid Transport via Diffusion
   Dihomo-gamma-linolenic acid (n-6) [extracellular space] ⇌ Dihomo-gamma-linolenic acid (n-6) [cytosol]
   Genes: SLC27A5

2026. ATP-Binding Cassette (ABC) Tcdb:3.A.1.211.1
   H2O [cytosol] + ATP C10H12N5O13P3 [cytosol] + Dihomo-gamma-linolenic acid (n-6) [cytosol] → H+ [cytosol] + ADP C10H12N5O10P2 [cytosol] + Phosphate [cytosol] + Dihomo-gamma-linolenic acid (n-6) [extracellular space]
   Genes: ABCA1

2027. Fatty Acid Transport via Diffusion
   Elaidic acid [extracellular space] ⇌ Elaidic acid [cytosol]
   Genes: SLC27A2

2028. ATP-Binding Cassette (ABC) Tcdb:3.A.1.211.1
   H2O [cytosol] + ATP C10H12N5O13P3 [cytosol] + Elaidic acid [cytosol] → H+ [cytosol] + ADP C10H12N5O10P2 [cytosol] + Phosphate [cytosol] + Elaidic acid [extracellular space]
   Genes: ABCA1

2029. Fatty Acid Electroneutral Transport
   Sodium [cytosol] + Hexadecanoate (n-C16:0) [cytosol] ⇌ Sodium [extracellular space] + Hexadecanoate (n-C16:0) [extracellular space]
   Genes: SLC27A1 or SLC27A4 or SLC27A1 or SLC27A3

2030. Fatty Acid Transport via Diffusion
   Hexadecanoate (n-C16:0) [extracellular space] ⇌ Hexadecanoate (n-C16:0) [cytosol]
   Genes: SLC27A5

2031. ATP-Binding Cassette (ABC) Tcdb:3.A.1.211.1
   H2O [cytosol] + ATP C10H12N5O13P3 [cytosol] + Hexadecanoate (n-C16:0) [cytosol] → H+ [cytosol] + ADP C10H12N5O10P2 [cytosol] + Phosphate [cytosol] + Hexadecanoate (n-C16:0) [extracellular space]
   Genes: ABCA1

2032. Transport of Hexadecanoate, EC 6.2.1.3
   ATP C10H12N5O13P3 [cytosol] + CoA [cytosol] + Hexadecanoate (n-C16:0) [extracellular space] → AMP C10H12N5O7P [cytosol] + Diphosphate [cytosol] + Palmitoyl-CoA (n-C16:0CoA) [cytosol]
   Genes: SLC27A4

2033. Fatty Acid Electroneutral Transport
   Sodium [cytosol] + Octadecenoate (n-C18:1) [cytosol] ⇌ Sodium [extracellular space] + Octadecenoate (n-C18:1) [extracellular space]
   Genes: SLC27A1 or SLC27A1

2034. Fatty Acid Transport via Diffusion
   Octadecenoate (n-C18:1) [extracellular space] ⇌ Octadecenoate (n-C18:1) [cytosol]
   Genes: SLC27A5

2035. ATP-Binding Cassette (ABC) Tcdb:3.A.1.211.1
   H2O [cytosol] + ATP C10H12N5O13P3 [cytosol] + Octadecenoate (n-C18:1) [cytosol] → H+ [cytosol] + ADP C10H12N5O10P2 [cytosol] + Phosphate [cytosol] + Octadecenoate (n-C18:1) [extracellular space]
   Genes: ABCA1

2036. Uptake of Octadecenoate
   ATP C10H12N5O13P3 [cytosol] + CoA [cytosol] + Octadecenoate (n-C18:1) [extracellular space] → AMP C10H12N5O7P [cytosol] + Diphosphate [cytosol] + Octadecenoyl-CoA (n-C18:1CoA) [cytosol]
   Genes: SLC27A4

2037. Fatty Acid Electroneutral Transport
   Sodium [cytosol] + Octadecanoate (n-C18:0) [cytosol] ⇌ Sodium [extracellular space] + Octadecanoate (n-C18:0) [extracellular space]
   Genes: SLC27A1 or SLC27A1

2038. Fatty Acid Transport via Diffusion
   Octadecanoate (n-C18:0) [extracellular space] ⇌ Octadecanoate (n-C18:0) [cytosol]
   Genes: SLC27A5

2039. Uptake of Octadecanoate (N-C18:0), EC 6.2.1.3
   ATP C10H12N5O13P3 [cytosol] + CoA [cytosol] + Octadecanoate (n-C18:0) [extracellular space] → AMP C10H12N5O7P [cytosol] + Diphosphate [cytosol] + Stearoyl-CoA (n-C18:0CoA) [cytosol]

2040. Fatty Acid Electroneutral Transport
   Sodium [cytosol] + Lignoceric acid [cytosol] ⇌ Sodium [extracellular space] + Lignoceric acid [extracellular space]
   Genes: SLC27A5 or SLC27A2

2041. Fatty Acid Transport via Diffusion
   Lignoceric acid [extracellular space] ⇌ Lignoceric acid [cytosol]
   Genes: SLC27A2

2042. ATP-Binding Cassette (ABC) Tcdb:3.A.1.211.1
   H2O [cytosol] + ATP C10H12N5O13P3 [cytosol] + Lignoceric acid [cytosol] → H+ [cytosol] + ADP C10H12N5O10P2 [cytosol] + Phosphate [cytosol] + Lignoceric acid [extracellular space]
   Genes: ABCA1

2043. Lignocerate Transport by FATP
   ATP C10H12N5O13P3 [cytosol] + CoA [cytosol] + Lignoceric acid [extracellular space] → AMP C10H12N5O7P [cytosol] + Diphosphate [cytosol] + Tetracosanoyl CoA n C240CoA C45H78N7O17P3S [cytosol]
   Genes: SLC27A1 or SLC27A2

2044. Fatty Acid Electroneutral Transport
   Sodium [cytosol] + Nervonic acid [cytosol] ⇌ Sodium [extracellular space] + Nervonic acid [extracellular space]
   Genes: SLC27A5 or SLC27A2

2045. Transport of 15-Tetracosenoate, Diffusion
   Nervonic acid [cytosol] ⇌ Nervonic acid [extracellular space]

2046. Transport of 15-Tetracosenoate, Diffusion
   H2O [cytosol] + ATP C10H12N5O13P3 [cytosol] + Nervonic acid [extracellular space] → H+ [cytosol] + ADP C10H12N5O10P2 [cytosol] + Phosphate [cytosol] + Nervonic acid [cytosol]
   Genes: SLC27A1 or SLC27A2 or SLC27A3 or SLC27A4 or SLC27A5 or SLC27A6

2047. Transport of 15-Tetracosenoate, Active Transport
   H2O [cytosol] + ATP C10H12N5O13P3 [cytosol] + Nervonic acid [cytosol] → H+ [cytosol] + ADP C10H12N5O10P2 [cytosol] + Phosphate [cytosol] + Nervonic acid [extracellular space]

2048. Histamine Uniport
   Histamine extracellular [extracellular space] ⇌ Histamine extracellular [cytosol]
   Genes: SLC22A3 or SLC22A2 or SLC22A2 or SLC22A5

2049. Histamine Secretion via Secretory Vesicle (ATP Driven)
   H2O [cytosol] + ATP C10H12N5O13P3 [cytosol] + Histamine extracellular [cytosol] → H+ [cytosol] + ADP C10H12N5O10P2 [cytosol] + Phosphate [cytosol] + Histamine extracellular [extracellular space]
   Genes: SLC18A1 or SLC18A2

2050. Linoleic Acid (N-C18:2) Transport in via Diffusion
   Linoleic acid (all cis C18:2) n-6 [extracellular space] ⇌ Linoleic acid (all cis C18:2) n-6 [cytosol]
   Genes: SLC27A5

2051. ATP-Binding Cassette (ABC) Tcdb:3.A.1.211.1
   H2O [cytosol] + ATP C10H12N5O13P3 [cytosol] + Linoleic acid (all cis C18:2) n-6 [cytosol] → H+ [cytosol] + ADP C10H12N5O10P2 [cytosol] + Phosphate [cytosol] + Linoleic acid (all cis C18:2) n-6 [extracellular space]
   Genes: ABCA1

2052. Uptake of Linoleic Acid
   ATP C10H12N5O13P3 [cytosol] + CoA [cytosol] + Linoleic acid (all cis C18:2) n-6 [extracellular space] → AMP C10H12N5O7P [cytosol] + Diphosphate [cytosol] + Linoleic coenzyme A [cytosol]
   Genes: SLC27A4

2053. Fatty Acid Transport via Diffusion
   Alpha-Linolenic acid, C18:3, n-3 [extracellular space] ⇌ Alpha-Linolenic acid, C18:3, n-3 [cytosol]
   Genes: SLC27A5

2054. ATP-Binding Cassette (ABC) Tcdb:3.A.1.211.1
   H2O [cytosol] + ATP C10H12N5O13P3 [cytosol] + Alpha-Linolenic acid, C18:3, n-3 [cytosol] → H+ [cytosol] + ADP C10H12N5O10P2 [cytosol] + Phosphate [cytosol] + Alpha-Linolenic acid, C18:3, n-3 [extracellular space]
   Genes: ABCA1

2055. Fatty Acid Transport via Diffusion
   Gamma-linolenic acid [extracellular space] ⇌ Gamma-linolenic acid [cytosol]
   Genes: SLC27A5

2056. ATP-Binding Cassette (ABC) Tcdb:3.A.1.211.1
   H2O [cytosol] + ATP C10H12N5O13P3 [cytosol] + Gamma-linolenic acid [cytosol] → H+ [cytosol] + ADP C10H12N5O10P2 [cytosol] + Phosphate [cytosol] + Gamma-linolenic acid [extracellular space]
   Genes: ABCA1

2057. Metanephrine Secretion via Secretory Vesicle (ATP Driven)
   H2O [cytosol] + ATP C10H12N5O13P3 [cytosol] + Metanephrine [cytosol] → H+ [cytosol] + ADP C10H12N5O10P2 [cytosol] + Phosphate [cytosol] + Metanephrine [extracellular space]

2058. Transport of Metanephrine
   Metanephrine [extracellular space] ⇌ Metanephrine [cytosol]

2059. Transport of Norepinephrine  via Sodium Symport (1:2), Reversible
   2 Sodium [extracellular space] + Norepinephrine [extracellular space] ⇌ 2 Sodium [cytosol] + Norepinephrine [cytosol]
   Genes: SLC6A2 or SLC6A3

2060. Transport of Norepinephrine via Uniport
   Norepinephrine [extracellular space] ⇌ Norepinephrine [cytosol]
   Genes: SLC22A3 or SLC22A2 or SLC22A2 or SLC22A1

2061. Secretion of Noradrenaline  via Secretory Vesicle (ATP Driven)
   H2O [cytosol] + ATP C10H12N5O13P3 [cytosol] + Norepinephrine [cytosol] → H+ [cytosol] + ADP C10H12N5O10P2 [cytosol] + Phosphate [cytosol] + Norepinephrine [extracellular space]
   Genes: SLC18A1 or SLC18A2

2062. Phosphatidylglycerol Transport
   Phosphatidylglycerol (homo sapiens) [extracellular space] ⇌ Phosphatidylglycerol (homo sapiens) [cytosol]

2063. Phosphatidylglycerol Transport by ABCa3
   H2O [cytosol] + ATP C10H12N5O13P3 [cytosol] + Phosphatidylglycerol (homo sapiens) [cytosol] → H+ [cytosol] + ADP C10H12N5O10P2 [cytosol] + Phosphate [cytosol] + Phosphatidylglycerol (homo sapiens) [extracellular space]
   Genes: ABCA3

2064. Transport of Phylloquinone
   H2O [cytosol] + ATP C10H12N5O13P3 [cytosol] + phyQ [extracellular space] → H+ [cytosol] + ADP C10H12N5O10P2 [cytosol] + Phosphate [cytosol] + phyQ [cytosol]

2065. Transport of Vitamin K into Lymph
   phyQ [cytosol] → phyQ [extracellular space]

2066. D-Proline Reversible Transport via Proton Symport
   H+ [extracellular space] + D-Proline [extracellular space] ⇌ H+ [cytosol] + D-Proline [cytosol]
   Genes: SLC36A1

2067. D-Proline Transport, Extracellular
   D-Proline [cytosol] ⇌ D-Proline [extracellular space]

2068. Phosphatidylserine Flippase
   H2O [cytosol] + ATP C10H12N5O13P3 [cytosol] + Phosphatidylserine (homo sapiens) [extracellular space] → H+ [cytosol] + ADP C10H12N5O10P2 [cytosol] + Phosphate [cytosol] + Phosphatidylserine (homo sapiens) [cytosol]
   Genes: ATP8A1 or ATP10A

2069. Transport of Phosphatidylserine
   Phosphatidylserine (homo sapiens) [extracellular space] ⇌ Phosphatidylserine (homo sapiens) [cytosol]

2070. Phosphatidylserine Transport by ABCa1
   H2O [cytosol] + ATP C10H12N5O13P3 [cytosol] + Phosphatidylserine (homo sapiens) [cytosol] → H+ [cytosol] + ADP C10H12N5O10P2 [cytosol] + Phosphate [cytosol] + Phosphatidylserine (homo sapiens) [extracellular space]
   Genes: ABCA1

2071. Fatty Acid Transport via Diffusion
   Stearidonic acid C18:4, n-3 [extracellular space] ⇌ Stearidonic acid C18:4, n-3 [cytosol]

2072. ATP-Binding Cassette (ABC) Tcdb:3.A.1.211.1
   H2O [cytosol] + ATP C10H12N5O13P3 [cytosol] + Stearidonic acid C18:4, n-3 [cytosol] → H+ [cytosol] + ADP C10H12N5O10P2 [cytosol] + Phosphate [cytosol] + Stearidonic acid C18:4, n-3 [extracellular space]
   Genes: ABCA1

2073. Tetradecanoate (Transport)
   Tetradecanoate (n-C14:0) [extracellular space] ⇌ Tetradecanoate (n-C14:0) [cytosol]
   Genes: SLC27A2

2074. ATP-Binding Cassette (ABC) Tcdb:3.A.1.211.1
   H2O [cytosol] + ATP C10H12N5O13P3 [cytosol] + Tetradecanoate (n-C14:0) [cytosol] → H+ [cytosol] + ADP C10H12N5O10P2 [cytosol] + Phosphate [cytosol] + Tetradecanoate (n-C14:0) [extracellular space]
   Genes: ABCA1

2075. Uptake of Hexadecanoate
   ATP C10H12N5O13P3 [cytosol] + CoA [cytosol] + Tetradecanoate (n-C14:0) [extracellular space] → AMP C10H12N5O7P [cytosol] + Diphosphate [cytosol] + Tetradecanoyl-CoA (n-C14:0CoA) [cytosol]

2076. Zinc (Zn2+)-Iron (Fe2+) Permease (Zip), Tcdb:2.A.55.2.3
   H+ [extracellular space] + Zinc [extracellular space] → H+ [cytosol] + Zinc [cytosol]
   Genes: SLC11A1

2077. Cation Diffusion Facilitator (Cdf) Tcdb:2.A.4.2.3
   Zinc [cytosol] → Zinc [extracellular space]
   Genes: SLC30A1

2078. Transport of Glycylproline by the Apical Pept1 Amino Acid Transporters
   H+ [extracellular space] + Glycylproline [extracellular space] → H+ [cytosol] + Glycylproline [cytosol]
   Genes: SLC15A1

2079. Transport of Glycylproline
   Glycylproline [cytosol] ⇌ Glycylproline [extracellular space]

2080. Transport of Leucylleucine by the Apical Pept1 Amino Acid Transporters
   H+ [extracellular space] + Leucylleucine [extracellular space] → H+ [cytosol] + Leucylleucine [cytosol]
   Genes: SLC15A1

2081. Transport of Leucylleucine, Reversible
   Leucylleucine [cytosol] ⇌ Leucylleucine [extracellular space]

2082. Transport of Prolylglycine by the Apical Pept1 Amino Acid Transporters
   H+ [extracellular space] + L-Prolinylglycine [extracellular space] → H+ [cytosol] + L-Prolinylglycine [cytosol]
   Genes: SLC15A1

2083. Transport of Prolylglycine
   L-Prolinylglycine [cytosol] ⇌ L-Prolinylglycine [extracellular space]

2084. Transport of Thiamine
   H2O [cytosol] + ATP C10H12N5O13P3 [cytosol] + Thiamin [cytosol] → H+ [cytosol] + ADP C10H12N5O10P2 [cytosol] + Phosphate [cytosol] + Thiamin [extracellular space]

2085. Thiamine Transprot (Passive - Red Blood Cell)
   Thiamin [extracellular space] ⇌ Thiamin [cytosol]

2086. Thiamine Transport in via Proton Antiport
   H+ [cytosol] + Thiamin [extracellular space] ⇌ H+ [extracellular space] + Thiamin [cytosol]
   Genes: SLC19A3 or SLC19A2

2087. Efflux of Alpha-Tocopherol into the Lyphatics in Chylomicrons
   H2O [cytosol] + ATP C10H12N5O13P3 [cytosol] + Alpha-Tocopherol [cytosol] → H+ [cytosol] + ADP C10H12N5O10P2 [cytosol] + Phosphate [cytosol] + Alpha-Tocopherol [extracellular space]
   Genes: ABCA1

2088. Vitamin E Transport by Scarb1
   Alpha-Tocopherol [extracellular space] → Alpha-Tocopherol [cytosol]
   Genes: SCARB1 and NPC1L1

2089. Vitamin Transport by ABCa4
   H2O [cytosol] + ATP C10H12N5O13P3 [cytosol] + All-trans-Retinal [extracellular space] → H+ [cytosol] + ADP C10H12N5O10P2 [cytosol] + Phosphate [cytosol] + All-trans-Retinal [cytosol]
   Genes: ABCA4

2090. Transport of Retinal
   All-trans-Retinal [cytosol] ⇌ All-trans-Retinal [extracellular space]

2091. Transport of O-Acetylcarnitine
   Sodium [cytosol] + O Acetylcarnitine C9H17NO4 [cytosol] ⇌ Sodium [extracellular space] + O Acetylcarnitine C9H17NO4 [extracellular space]
   Genes: SLC22A5

2092. Transport of Acetyl Carnitine
   O Acetylcarnitine C9H17NO4 [extracellular space] ⇌ O Acetylcarnitine C9H17NO4 [cytosol]

2093. Transport of 6Z,9Z-Octadecadienoylcarnitine
   Sodium [cytosol] + Linoelaidyl carnitine [cytosol] → Sodium [extracellular space] + Linoelaidyl carnitine [extracellular space]
   Genes: SLC22A5

2094. Transport of 6Z,9Z-Octadecadienoylcarnitine
   Linoelaidyl carnitine [extracellular space] ⇌ Linoelaidyl carnitine [cytosol]

2095. Transport of L-Oleoylcarnitine
   Sodium [cytosol] + Octadecenoyl carnitine [cytosol] → Sodium [extracellular space] + Octadecenoyl carnitine [extracellular space]
   Genes: SLC22A5

2096. Transport of L-Oleoylcarnitine
   Octadecenoyl carnitine [extracellular space] ⇌ Octadecenoyl carnitine [cytosol]